One subsystem of Lactobacillus rhamnosus strain Lr108 (Tjmoutinho/Lactobacillus), a genome-scale metabolic model of Lacticaseibacillus rhamnosus: 15 reactions and 4 genes.
The model file names no subsystems; reactions are grouped by the subsystem or pathway that their identifiers have in BiGG, VMH, KEGG or MetaCyc, so a group may be only a fragment of its pathway.

- ATP + L-Glutamate + tRNA-Glu => PPi + AMP + H+ + L-Glutamyl-tRNA-Glu in the cytosol. L-Glutamate:tRNA(Glu) ligase (AMP-forming) (EC 6.1.1.17, 6.1.1.24), encoded by 47715__SBML_DOT^SBML_DOT__peg_._2915.
- O2 + 2 H+ + CoproporphyrinogenIII <=> 2 H2O + 2 CO2 + ProtoporphyrinogenIX in the cytosol. Coproporphyrinogen:oxygen oxidoreductase(decarboxylating) (EC 1.3.3.3), encoded by 47715__SBML_DOT^SBML_DOT__peg_._2873.
- Protoporphyrin + Fe2+ <=> Heme + 2 H+ in the cytosol. protoheme ferro-lyase (protoporphyrin-forming) (EC 4.99.1.1), encoded by 47715__SBML_DOT^SBML_DOT__peg_._629.
- 6 H2O + 2 Protoporphyrin => 3 O2 + 2 ProtoporphyrinogenIX in the cytosol. Protoporphyrinogen-IX:oxygen oxidoreductase (EC 1.3.3.4), no gene assigned.
- ATP + H+ + Cobinamide => Triphosphate + Adenosyl cobinamide in the cytosol. ATP:cobinamide Cobeta-adenosyltransferase (EC 2.5.1.17), no gene assigned.
- ATP + Adenosyl cobinamide <=> ADP + H+ + Adenosyl cobinamide phosphate in the cytosol. Adenosyl cobinamide kinase (EC 2.7.1.156), encoded by 47715__SBML_DOT^SBML_DOT__peg_._398.
- GTP + Adenosyl cobinamide <=> GDP + H+ + Adenosyl cobinamide phosphate in the cytosol. rxn04413 (EC 2.7.1.156), encoded by 47715__SBML_DOT^SBML_DOT__peg_._398.
- GTP + Adenosyl cobinamide phosphate => PPi + H+ + Adenosylcobinamide-GDP in the cytosol. Adenosyl cobinamide phosphate guanyltransferase (EC 2.7.7.62), no gene assigned.
- alpha-Ribazole + Adenosylcobinamide-GDP => H+ + GMP + Calomide in the cytosol. Adenosylcobalamin 5'-phosphate synthase (EC 2.7.8.26), no gene assigned.
- Nicotinate ribonucleotide + Dimethylbenzimidazole => H+ + Niacin + alpha-Ribazole 5'-phosphate in the cytosol. Nicotinate-nucleotide:dimethylbenzimidazole phospho-D-ribosyltransferase (EC 2.4.2.21), no gene assigned.
- H2O + alpha-Ribazole 5'-phosphate => Phosphate + alpha-Ribazole in the cytosol. alpha-ribazole 5-phosphate phosphatase (EC 3.1.3.73), no gene assigned.
- 4 CO2 + CoproporphyrinogenIII => 4 H+ + UroporphyrinogenIII in the cytosol. Uroporphyrinogen-III carboxy-lyase (EC 4.1.1.37), no gene assigned.
- 2 S-Adenosyl-L-methionine + UroporphyrinogenIII => 2 S-Adenosyl-homocysteine + H+ + Precorrin 2 in the cytosol. S-Adenosyl-L-methionine:uroporphyrin-III C-methyltransferase (EC 2.1.1.107), no gene assigned.
- NAD + Precorrin 2 => NADH + 2 H+ + Sirohydrochlorin in the cytosol. S-Adenosyl-L-methionine:uroporphyrin-III C-methyltransferase (EC 1.3.1.76), no gene assigned.
- Sirohydrochlorin + Fe2+ => 2 H+ + Siroheme in the cytosol. S-Adenosyl-L-methionine:uroporphyrin-III C-methyltransferase (EC 4.99.1.4), no gene assigned.

Subsystem: Porphyrin and chlorophyll metabolism